A KEGG organism pathway
Organism: Enterobacter hormaechei subsp. hoffmannii ECR091 (Prokaryotes > Bacteria > Enterobacteria > Enterobacter)
Projected from a reference pathway through KEGG orthologs, so not all of it need apply to this organism.

## Reactions
* 5-Oxoproline => L-Glutamate. ATP + 5-Oxoproline + 2 H2O <=> ADP + Orthophosphate + L-Glutamate (R00251, EC 3.5.2.9). Catalysed by 5-oxoprolinase (ATP-hydrolysing) subunit A: ECR091_06345; 5-oxoprolinase (ATP-hydrolysing) subunit B: ECR091_06335; 5-oxoprolinase (ATP-hydrolysing) subunit C: ECR091_06340.
* Glutathione => Cys-Gly + L-Glutamate. Glutathione + H2O <=> Cys-Gly + L-Glutamate (R00494, EC 3.4.19.13). Catalysed by gamma-glutamyltranspeptidase / glutathione hydrolase: ECR091_04305, ggt (ECR091_20530).
* Glutathione + L-Amino acid => (5-L-Glutamyl)-L-amino acid + Cys-Gly. Glutathione + L-Amino acid <=> Cys-Gly + (5-L-Glutamyl)-L-amino acid (R01262, EC 2.3.2.2). Catalysed by gamma-glutamyltranspeptidase / glutathione hydrolase: ECR091_04305, ggt.
* R-S-Glutathione => R-S-Cysteinylglycine + L-Glutamate. R-S-Glutathione + H2O <=> R-S-Cysteinylglycine + L-Glutamate (R03916, EC 2.3.2.2). Catalysed by gamma-glutamyltranspeptidase / glutathione hydrolase: ECR091_04305, ggt.
* Glutathione <=> Cys-Gly + 5-Oxoproline (R11861, EC 4.3.2.7). Catalysed by glutathione-specific gamma-glutamylcyclotransferase: ECR091_12040.

Name of this pathway: Glutathione metabolism - Enterobacter hormaechei subsp. hoffmannii ECR091
KEGG pathway eclc00480
Class: Metabolism > Metabolism of other amino acids

## Modules complete in this genome
* Glutathione biosynthesis, glutamate => glutathione (M00118)
